Cardiolipin Biosynthesis CL(18:1(9Z)/16:0/18:4(6Z,9Z,12Z,15Z)/20:4(5Z,8Z,11Z,14Z)) (SMP0291571)

Organism: Mus musculus
Category: Metabolite Pathway / Metabolic

Description:
Cardiolipin (CL) is an important component of the inner mitochondrial membrane where it constitutes about 20% of the total lipid composition. It is essential for the optimal function of numerous enzymes that are involved in mitochondrial energy metabolism (Wikipedia). Cardiolipin biosynthesis occurs mainly in the mitochondria, but there also exists an alternative synthesis route for CDP-diacylglycerol that takes place in the endoplasmic reticulum. This second route may supplement this pathway. All membrane-localized enzymes are coloured dark green in the image. First, dihydroxyacetone phosphate (or glycerone phosphate) from glycolysis is used by the cytosolic enzyme glycerol-3-phosphate dehydrogenase [NAD(+)] to synthesize sn-glycerol 3-phosphate. Second, the mitochondrial outer membrane enzyme glycerol-3-phosphate acyltransferase esterifies an acyl-group to the sn-1 position of sn-glycerol 3-phosphate to form 1-acyl-sn-glycerol 3-phosphate (lysophosphatidic acid or LPA). Third, the enzyme 1-acyl-sn-glycerol-3-phosphate acyltransferase converts LPA into phosphatidic acid (PA or 1,2-diacyl-sn-glycerol 3-phosphate) by esterifying an acyl-group to the sn-2 position of the glycerol backbone. PA is then transferred to the inner mitochondrial membrane to continue cardiolipin synthesis. Fourth, magnesium-dependent phosphatidate cytidylyltransferase catalyzes the conversion of PA into CDP-diacylglycerol. Fifth, CDP-diacylglycerol--glycerol-3-phosphate 3-phosphatidyltransferase synthesizes phosphatidylglycerophosphate (PGP). Sixth, phosphatidylglycerophosphatase and protein-tyrosine phosphatase dephosphorylates PGP to form phosphatidylglycerol (PG). Last, cardiolipin synthase catalyzes the synthesis of cardiolipin by transferring a phosphatidyl group from a second CDP-diacylglycerol to PG. It requires a divalent metal cation cofactor.

Proteins:
Glycerol-3-phosphate dehydrogenase [NAD(+)], cytoplasmic (Gpd1, P13707); Glycerol-3-phosphate dehydrogenase [NAD(+)], cytoplasmic (Gpd1, Q5DTS5); 1-Acyl-sn-glycerol-3-phosphate acyltransferase epsilon (Agpat5, Q9D1E8); 1-acyl-sn-glycerol-3-phosphate acyltransferase epsilon (Agpat5, Q8CGN6); Phosphatidate cytidylyltransferase 2 (Cds2, Q99L43); Phosphatidate cytidylyltransferase 2 (Cds2, Q6NSU1); CDP-diacylglycerol--glycerol-3-phosphate 3-phosphatidyltransferase, mitochondrial (Pgs1, Q8BHF7); CDP-diacylglycerol--glycerol-3-phosphate 3-phosphatidyltransferase, mitochondrial (Pgs1, Q8R4R7); Phosphatidylglycerophosphatase and protein-tyrosine phosphatase 1 (Ptpmt1, Q66GT5); Phosphatidylglycerophosphatase and protein-tyrosine phosphatase 1 (Ptpmt1, Q9D622); Glycerol-3-phosphate acyltransferase; Cardiolipin synthase

Genes in the diagram:
Gpam, Crls1

Metabolites:
CDP-DG(18:1(9Z)/16:0); Coenzyme A; Cytidine monophosphate; Cytidine triphosphate; Dihydroxyacetone phosphate; Glycerol 3-phosphate; Hydrogen Ion; LysoPA(18:1(9Z)/0:0); NAD; NADH; Oleoyl-CoA; PA(18:1(9Z)/16:0); PG(16:0/16:0); PGP(18:1(9Z)/16:0); Phosphate; Pyrophosphate; Water

Reactions among these elements:
1. Cytidine triphosphate + PA(18:1(9Z)/16:0) => Pyrophosphate + CDP-DG(18:1(9Z)/16:0); enzyme: Phosphatidate cytidylyltransferase 2 (Cds2)
2. Dihydroxyacetone phosphate + NADH => Glycerol 3-phosphate + NAD; enzyme: Glycerol-3-phosphate dehydrogenase [NAD(+)], cytoplasmic (Gpd1)
3. CDP-DG(18:1(9Z)/16:0) + Glycerol 3-phosphate => PGP(18:1(9Z)/16:0) + Cytidine monophosphate; enzyme: CDP-diacylglycerol--glycerol-3-phosphate 3-phosphatidyltransferase, mitochondrial (Pgs1)
4. Oleoyl-CoA + Glycerol 3-phosphate => Coenzyme A + LysoPA(18:1(9Z)/0:0); enzyme: Glycerol-3-phosphate acyltransferase (Gpam), glycerol-3-phosphate acyltransferase

References:
PMID 3027100, PMID 3755721, PMID 3015943, PMID 1721057, PMID 16682971, PMID 16141072